One subsystem of filtered-Reactions.tbl (DriesClose/Validation-PaRMMoSaHN), a genome-scale metabolic model of an organism or community that the file does not name: 6 reactions and 5 genes.

- NADP + Formate -> CO2 + NADPH in the cytosol. Formate:NADP+ oxidoreductase (EC 1.17.1.10), encoded by BPNJPA_01530 and BPNJPA_04975.
- ATP + Formate + Tetrahydrofolate -> ADP + Phosphate + 10-Formyltetrahydrofolate in the cytosol. Formate:tetrahydrofolate ligase (ADP-forming) (EC 6.3.4.3), encoded by BPNJPA_09030.
- H2O + 5-10-Methenyltetrahydrofolate <-> H+ + 10-Formyltetrahydrofolate in the cytosol. 5,10-Methenyltetrahydrofolate 5-hydrolase(decyclizing) (EC 3.5.4.9), encoded by BPNJPA_09025.
- NADP + 5-10-Methylenetetrahydrofolate <-> NADPH + 5-10-Methenyltetrahydrofolate in the cytosol. 5,10-methylenetetrahydrofolate:NADP+ oxidoreductase (EC 1.5.1.5), encoded by BPNJPA_09025.
- H+ + Acetyl-CoA + H4MPT -> CoA + CO + 5-Methyl-H4MPT in the cytosol. carbon monoxide dehydrogenase/acetyl-CoA synthase (CODH/ACS) (EC 1.2.7.4), encoded by BPNJPA_14730. Closed in the default model.
- H2O + 2 Oxidizedferredoxin + CO <-> CO2 + 3 H+ + 2 Reducedferredoxin in the cytosol. carbon-monoxide,water:ferredoxin oxidoreductase (EC 1.2.7.4), encoded by BPNJPA_14730.

Genes: BPNJPA_01530, BPNJPA_04975, BPNJPA_09030, BPNJPA_09025, BPNJPA_14730

Subsystem: reductive acetyl coenzyme A pathway I (homoacetogenic bacteria)